One subsystem of Geobacter metallireducens GS-15 (matthiaskoenig/cy3sbml), a genome-scale metabolic model of Geobacter metallireducens GS-15: 19 reactions.
The model file names no subsystems; reactions are grouped by the subsystem or pathway that their identifiers have in BiGG, VMH, KEGG or MetaCyc, so a group may be only a fragment of its pathway.

reaction | equation | compartment | EC | gene rule | PMID
L-alanine dehydrogenase | H2O + Nicotinamide adenine dinucleotide + L-Alanine -> Pyruvate + H+ + Nicotinamide adenine dinucleotide - reduced + Ammonium | cytosol | 1.4.1.1 | - | -
citramalate synthase | Acetyl-CoA + Pyruvate + H2O -> H+ + Coenzyme A + Citramalate | cytosol | - | - | -
citramalate dehydratase | Citramalate <-> H2O + citraconate | cytosol | - | - | -
3-methylmalate hydratase | H2O + citraconate <-> D-erythro-3-Methylmalate | cytosol | 4.2.1.35 | - | -
3-methylmalate dehydrogenase | D-erythro-3-Methylmalate + Nicotinamide adenine dinucleotide -> 2-methyl-3-oxosuccinate + H+ + Nicotinamide adenine dinucleotide - reduced | cytosol | 1.1.1 | - | -
2-methyl-3-oxosuccinate decarboxylation | 2-methyl-3-oxosuccinate + H+ -> CO2 + 2-Oxobutanoate | cytosol | 4.1.1.3 | - | -
carboxyspermidine dehydrogenase | Nicotinamide adenine dinucleotide phosphate - reduced + H+ + L-Aspartate 4-semialdehyde + Putrescine -> H2O + Nicotinamide adenine dinucleotide phosphate + Carboxyspermidine | cytosol | 1.5.1.43 | - | -
carboxynorspermidine decarboxylase | H+ + Carboxyspermidine -> CO2 + Spermidine | cytosol | 4.1.1, 4.1.1.96 | - | -
glutamate synthase (Ferredoxin) | ferredoxin (reduced form 4:2) + 2-Oxoglutarate + 2 H+ + L-Glutamine -> 2 L-Glutamate + ferredoxin (oxidized form 4:2) | cytosol | - | - | -
LL-diaminopimelate aminotransferase | 2-Oxoglutarate + LL-2,6-Diaminoheptanedioate <-> L-Glutamate + H2O + H+ + 2,3,4,5-Tetrahydrodipicolinate | cytosol | 2.6.1.83 | - | -
ornithine transacetylase | N2-Acetyl-L-ornithine + L-Glutamate <-> N-Acetyl-L-glutamate + Ornithine | cytosol | 2.3.1.35 | - | -
homocitrate synthase | Acetyl-CoA + H2O + 2-Oxoglutarate -> M 2 Hydroxybutane 1 2 4 tricarboxylate - + H+ + Coenzyme A | cytosol | - | - | -
3-hydroxy-1-pyrroline-5-carboxylate dehydrogenase | 2 H2O + Nicotinamide adenine dinucleotide + M L 1 Pyrroline 3 hydroxy 5 carboxylate - -> 4-Hydroxy-L-glutamate + 2 H+ + Nicotinamide adenine dinucleotide - reduced | cytosol | 1.5.1.12 | - | -
phenylacetate-CoA ligase (hydroxyphenylacetate) | 4-Hydroxyphenylacetate + ATP + Coenzyme A -> Diphosphate + M 4 Hydroxyphenylacetyl CoA - + AMP | cytosol | 6.2.1.- | - | -
phenylacetate-CoA ligase (indoleacetate) | ATP + M Indole 3 acetate - + Coenzyme A -> Diphosphate + S-2-(indol-3-yl)acetyl-CoA + AMP | cytosol | - | - | -
proline oxidase (L-proline, NADP) | L-Proline + Nicotinamide adenine dinucleotide phosphate -> 1-Pyrroline-5-carboxylate + 2 H+ + Nicotinamide adenine dinucleotide phosphate - reduced | cytosol | 1.5.1.2 | - | -
PUTA3 | H2O + L-Glutamate 5-semialdehyde + Nicotinamide adenine dinucleotide -> L-Glutamate + 2 H+ + Nicotinamide adenine dinucleotide - reduced | cytosol | 1.2.1.88, 1.5.1.12 | - | -
phosphoserine:homoserine phosphotransferase | O-Phospho-L-serine + L-Homoserine -> L-Serine + O-Phospho-L-homoserine | cytosol | - | - | -
threonine phosphotransferase | L-Threonine + O-Phospho-L-serine -> L-Threonine O-3-phosphate + L-Serine | cytosol | - | - | -

Subsystem: Amino Acid Metabolism